One subsystem of Gut microbiome atlas model msp_0334, a genome-scale metabolic model of Erysipelotrichaceae bacterium 5 2 54FAA / [Eubacterium] sp. 3 1 31 (metagenomic species pangenome msp_0334): 12 reactions.
The model file names no subsystems; reactions are grouped by the subsystem or pathway that their identifiers have in BiGG, VMH, KEGG or MetaCyc, so a group may be only a fragment of its pathway.

- H2O + Glycerophosphocholine => Glycerol-3-phosphate + Choline in the cytosol. sn-Glycero-3-phosphocholine glycerophosphohydrolase (EC 3.1.4.2, 3.1.4.46), no gene assigned.
- FAD + Glycerol-3-phosphate <=> Glycerone-phosphate + FADH2 in the cytosol. sn-Glycerol-3-phosphate:(acceptor) 2-oxidoreductase (EC 1.1.99.5), no gene assigned.
- NADH + H+ + Glycerone-phosphate => NAD + Glycerol-3-phosphate in the cytosol. sn-Glycerol-3-phosphate:NAD+ 2-oxidoreductase (EC 1.1.1.8, 1.1.1.94, 1.1.1.261), no gene assigned.
- Glycerol-3-phosphate + CDP-diacylglycerol => CMP + Phosphatidylglycerophosphate in the cytosol. CDPdiacylglycerol:sn-glycerol-3-phosphate 3-phosphatidyltransferase (EC 2.7.8.5), no gene assigned.
- H2O + Glycerophosphoethanolamine => Glycerol-3-phosphate + Aminoethanol in the cytosol. sn-Glycero-3-phosphoethanolamine glycerophosphohydrolase (EC 3.1.4.2, 3.1.4.46), no gene assigned.
- ATP + Aminoethanol => ADP + Phosphoethanolamine in the cytosol. ATP:ethanolamine O-phosphotransferase (EC 2.7.1.82), no gene assigned.
- CTP + 1,2-diacyl-sn-glycerol 3-phosphate <=> PPi + CDP-diacylglycerol in the cytosol. CTP:phosphatidate cytidyltransferase (EC 2.7.7.41), no gene assigned.
- CDP-diacylglycerol + Phosphatidylglycerol => CMP + Cardiolipin in the cytosol. rxn06081 (EC 2.7.8.-), no gene assigned.
- 2 Phosphatidylglycerol <=> Glycerol + Cardiolipin in the cytosol. cardiolipin synthase (EC 2.7.8.-), no gene assigned.
- S-Adenosyl-homocysteine + H+ + Lecithin => S-Adenosyl-L-methionine + Phosphatidyl-N-dimethylethanolamine in the cytosol. S-Adenosyl-L-methionine:phosphatidyl-N-methylethanolamine (EC 2.1.1.71), no gene assigned.
- S-Adenosyl-L-methionine + Phosphatidylethanolamine => S-Adenosyl-homocysteine + H+ + Phosphatidyl-N-methylethanolamine in the cytosol. S-Adenosyl-L-methionine:phosphatidylethanolamine N-methyltransferase (EC 2.1.1.17), no gene assigned.
- S-Adenosyl-L-methionine + Phosphatidyl-N-methylethanolamine <=> S-Adenosyl-homocysteine + Phosphatidyl-N-dimethylethanolamine in the cytosol. S-Adenosyl-L-methionine:phosphatidyl-N-methylethanolamine (EC 2.1.1.71), no gene assigned.

Subsystem: Glycerophospholipid metabolism